Pathway: Protein export - Staphylococcus aureus subsp. aureus ECT-R 2 (MSSA)
KEGG pathway suc03060
Organism: Staphylococcus aureus subsp. aureus ECT-R 2 (MSSA) (Prokaryotes > Bacteria > Bacilli > Staphylococcus)
Genes are placed on KEGG's reference pathway by orthology. The organism may not use every step.
Class: Genetic Information Processing > Folding, sorting and degradation

[Genes]
* secY (ECTR2_2092): preprotein translocase subunit secY [K03076]
* ECTR2_2507: eubacterial secY family protein [K03076]
* secE (ECTR2_489): preprotein translocase, SecE subunit [K03073]
* secG (ECTR2_729): preprotein translocase, SecG subunit [K03075]
* secD (ECTR2_1485): protein-export membrane protein SecD [K12257]
* yajC (ECTR2_1486): preprotein translocase, YajC subunit [K03210]
* ECTR2_1946: 60Kd inner membrane family protein [K03217]
* ECTR2_2503: protein translocase subunit secA [K03070; EC 7.4.2.8]
* secA (ECTR2_703): preprotein translocase, SecA subunit [K03070; EC 7.4.2.8]
* ffh (ECTR2_1093): signal recognition particle protein [K03106; EC 3.6.5.4]
* ftsY (ECTR2_1091): signal recognition particle-docking protein FtsY [K03110]
* tatA (ECTR2_308): twin arginine-targeting protein translocase, TatA/E family protein [K03116]
* ECTR2_306: sec-independent translocase protein (TatC) family protein [K03118]
* lepB (ECTR2_820): signal peptidase I [K03100; EC 3.4.21.89]
* lepB (ECTR2_821): signal peptidase I [K03100; EC 3.4.21.89]
* lspA (ECTR2_1051): signal peptidase II [K03101; EC 3.4.23.36]
